Metabolic pathways - Aspergillus oryzae (part 1 of 11)
KEGG pathway aor01100
Organism: Aspergillus oryzae (Eukaryotes > Fungi > Ascomycetes > Eurotiomycetes)
Projected from a reference pathway through KEGG orthologs, so not all of it need apply to this organism.
Class: Pathway map

Fatty acid biosynthesis, elongation (module M00083, complete in this genome)
(1) Acetyl-[acyl-carrier protein] + Malonyl-[acyl-carrier protein] <=> Acetoacetyl-[acp]. Acetyl-[acyl-carrier protein] + Malonyl-[acyl-carrier protein] <=> Acetoacetyl-[acp] + CO2 + Acyl-carrier protein (R04355, EC 2.3.1.86). Catalysed by fatty acid synthase subunit alpha, fungi type: unnamed protein product (AO090010000107), unnamed protein product (AO090010000171), unnamed protein product (AO090011000046), unnamed protein product (AO090026000012), unnamed protein product (AO090124000083).
(2) Acetoacetyl-[acp] <=> (3R)-3-Hydroxybutanoyl-[acyl-carrier protein]. (3R)-3-Hydroxybutanoyl-[acyl-carrier protein] + NADP+ <=> Acetoacetyl-[acp] + NADPH + H+ (R04533, EC 1.1.1.100, 2.3.1.86). Catalysed by 3-oxoacyl-[acyl-carrier protein] reductase: unnamed protein product (AO090003000520), unnamed protein product (AO090005000214), unnamed protein product (AO090010000429), unnamed protein product (AO090011000370), unnamed protein product (AO090120000044); fatty acid synthase subunit alpha, fungi type: unnamed protein product.
(3) (3R)-3-Hydroxybutanoyl-[acyl-carrier protein] <=> But-2-enoyl-[acyl-carrier protein]. (3R)-3-Hydroxybutanoyl-[acyl-carrier protein] <=> But-2-enoyl-[acyl-carrier protein] + H2O (R04428, EC 2.3.1.86). Catalysed by fatty acid synthase subunit beta, fungi type: unnamed protein product (AO090010000108), unnamed protein product (AO090010000156), unnamed protein product (AO090011000040), unnamed protein product (AO090026000013), unnamed protein product (AO090124000084).
(4) But-2-enoyl-[acyl-carrier protein] <=> Butyryl-[acp]. Butyryl-[acp] + NADP+ <=> But-2-enoyl-[acyl-carrier protein] + NADPH + H+ (R04430, EC 2.3.1.86, 1.3.1.-). Catalysed by fatty acid synthase subunit beta, fungi type: unnamed protein product; mitochondrial enoyl-[acyl-carrier protein] reductase / trans-2-enoyl-CoA reductase: unnamed protein product (AO090124000077).
(5) Butyryl-[acp] + Malonyl-[acyl-carrier protein] <=> 3-Oxohexanoyl-[acp]. Butyryl-[acp] + Malonyl-[acyl-carrier protein] <=> 3-Oxohexanoyl-[acp] + CO2 + Acyl-carrier protein (R04952, EC 2.3.1.86). Catalysed by fatty acid synthase subunit alpha, fungi type: unnamed protein product.
(6) 3-Oxohexanoyl-[acp] <=> (3R)-3-Hydroxyhexanoyl-[acyl-carrier protein]. (3R)-3-Hydroxyhexanoyl-[acyl-carrier protein] + NADP+ <=> 3-Oxohexanoyl-[acp] + NADPH + H+ (R04953, EC 1.1.1.100, 2.3.1.86). Catalysed by 3-oxoacyl-[acyl-carrier protein] reductase: unnamed protein product; fatty acid synthase subunit alpha, fungi type: unnamed protein product.
(7) (3R)-3-Hydroxyhexanoyl-[acyl-carrier protein] <=> trans-Hex-2-enoyl-[acp]. (3R)-3-Hydroxyhexanoyl-[acyl-carrier protein] <=> trans-Hex-2-enoyl-[acp] + H2O (R04954, EC 2.3.1.86). Catalysed by fatty acid synthase subunit beta, fungi type: unnamed protein product.
(8) trans-Hex-2-enoyl-[acp] <=> Hexanoyl-[acp]. Hexanoyl-[acp] + NADP+ <=> trans-Hex-2-enoyl-[acp] + NADPH + H+ (R04956, EC 2.3.1.86, 1.3.1.-). Catalysed by fatty acid synthase subunit beta, fungi type: unnamed protein product; mitochondrial enoyl-[acyl-carrier protein] reductase / trans-2-enoyl-CoA reductase: unnamed protein product.
(9) Hexanoyl-[acp] + Malonyl-[acyl-carrier protein] <=> 3-Oxooctanoyl-[acp]. Hexanoyl-[acp] + Malonyl-[acyl-carrier protein] <=> 3-Oxooctanoyl-[acp] + CO2 + Acyl-carrier protein (R04957, EC 2.3.1.86). Catalysed by fatty acid synthase subunit alpha, fungi type: unnamed protein product.
(10) 3-Oxooctanoyl-[acp] <=> (3R)-3-Hydroxyoctanoyl-[acyl-carrier protein]. (3R)-3-Hydroxyoctanoyl-[acyl-carrier protein] + NADP+ <=> 3-Oxooctanoyl-[acp] + NADPH + H+ (R04536, EC 1.1.1.100, 2.3.1.86). Catalysed by 3-oxoacyl-[acyl-carrier protein] reductase: unnamed protein product; fatty acid synthase subunit alpha, fungi type: unnamed protein product.
(11) (3R)-3-Hydroxyoctanoyl-[acyl-carrier protein] <=> trans-Oct-2-enoyl-[acp]. (3R)-3-Hydroxyoctanoyl-[acyl-carrier protein] <=> trans-Oct-2-enoyl-[acp] + H2O (R04537, EC 2.3.1.86). Catalysed by fatty acid synthase subunit beta, fungi type: unnamed protein product.
(12) trans-Oct-2-enoyl-[acp] <=> Octanoyl-[acp]. Octanoyl-[acp] + NADP+ <=> trans-Oct-2-enoyl-[acp] + NADPH + H+ (R04959, EC 2.3.1.86, 1.3.1.-). Catalysed by fatty acid synthase subunit beta, fungi type: unnamed protein product; mitochondrial enoyl-[acyl-carrier protein] reductase / trans-2-enoyl-CoA reductase: unnamed protein product.
(13) Octanoyl-[acp] + Malonyl-[acyl-carrier protein] <=> 3-Oxodecanoyl-[acp]. Octanoyl-[acp] + Malonyl-[acyl-carrier protein] <=> 3-Oxodecanoyl-[acp] + CO2 + Acyl-carrier protein (R04960, EC 2.3.1.86). Catalysed by fatty acid synthase subunit alpha, fungi type: unnamed protein product.
(14) 3-Oxodecanoyl-[acp] <=> (3R)-3-Hydroxydecanoyl-[acyl-carrier protein]. (3R)-3-Hydroxydecanoyl-[acyl-carrier protein] + NADP+ <=> 3-Oxodecanoyl-[acp] + NADPH (R04534, EC 1.1.1.100, 2.3.1.86). Catalysed by 3-oxoacyl-[acyl-carrier protein] reductase: unnamed protein product; fatty acid synthase subunit alpha, fungi type: unnamed protein product.
(15) (3R)-3-Hydroxydecanoyl-[acyl-carrier protein] <=> trans-Dec-2-enoyl-[acp]. (3R)-3-Hydroxydecanoyl-[acyl-carrier protein] <=> trans-Dec-2-enoyl-[acp] + H2O (R04535, EC 2.3.1.86). Catalysed by fatty acid synthase subunit beta, fungi type: unnamed protein product.
(16) trans-Dec-2-enoyl-[acp] <=> Decanoyl-[acp]. Decanoyl-[acp] + NADP+ <=> trans-Dec-2-enoyl-[acp] + NADPH + H+ (R04962, EC 2.3.1.86, 1.3.1.-). Catalysed by fatty acid synthase subunit beta, fungi type: unnamed protein product; mitochondrial enoyl-[acyl-carrier protein] reductase / trans-2-enoyl-CoA reductase: unnamed protein product.
(17) Decanoyl-[acp] + Malonyl-[acyl-carrier protein] <=> 3-Oxododecanoyl-[acp]. Decanoyl-[acp] + Malonyl-[acyl-carrier protein] <=> 3-Oxododecanoyl-[acp] + CO2 + Acyl-carrier protein (R04963, EC 2.3.1.86). Catalysed by fatty acid synthase subunit alpha, fungi type: unnamed protein product.
(18) 3-Oxododecanoyl-[acp] <=> (3R)-3-Hydroxydodecanoyl-[acyl-carrier protein]. (3R)-3-Hydroxydodecanoyl-[acyl-carrier protein] + NADP+ <=> 3-Oxododecanoyl-[acp] + NADPH + H+ (R04964, EC 1.1.1.100, 2.3.1.86). Catalysed by 3-oxoacyl-[acyl-carrier protein] reductase: unnamed protein product; fatty acid synthase subunit alpha, fungi type: unnamed protein product.
(19) (3R)-3-Hydroxydodecanoyl-[acyl-carrier protein] <=> trans-Dodec-2-enoyl-[acp]. (3R)-3-Hydroxydodecanoyl-[acyl-carrier protein] <=> trans-Dodec-2-enoyl-[acp] + H2O (R04965, EC 2.3.1.86). Catalysed by fatty acid synthase subunit beta, fungi type: unnamed protein product.
(20) trans-Dodec-2-enoyl-[acp] <=> Dodecanoyl-[acyl-carrier protein]. Dodecanoyl-[acyl-carrier protein] + NADP+ <=> trans-Dodec-2-enoyl-[acp] + NADPH + H+ (R04725, EC 2.3.1.86, 1.3.1.-). Catalysed by fatty acid synthase subunit beta, fungi type: unnamed protein product; mitochondrial enoyl-[acyl-carrier protein] reductase / trans-2-enoyl-CoA reductase: unnamed protein product.
(21) Dodecanoyl-[acyl-carrier protein] + Malonyl-[acyl-carrier protein] <=> 3-Oxotetradecanoyl-[acp]. Dodecanoyl-[acyl-carrier protein] + Malonyl-[acyl-carrier protein] <=> 3-Oxotetradecanoyl-[acp] + CO2 + Acyl-carrier protein (R04726, EC 2.3.1.86). Catalysed by fatty acid synthase subunit alpha, fungi type: unnamed protein product.
(22) 3-Oxotetradecanoyl-[acp] <=> (3R)-3-Hydroxytetradecanoyl-[acyl-carrier protein]. (3R)-3-Hydroxytetradecanoyl-[acyl-carrier protein] + NADP+ <=> 3-Oxotetradecanoyl-[acp] + NADPH + H+ (R04566, EC 1.1.1.100, 2.3.1.86). Catalysed by 3-oxoacyl-[acyl-carrier protein] reductase: unnamed protein product; fatty acid synthase subunit alpha, fungi type: unnamed protein product.
(23) (3R)-3-Hydroxytetradecanoyl-[acyl-carrier protein] <=> trans-Tetradec-2-enoyl-[acp]. (3R)-3-Hydroxytetradecanoyl-[acyl-carrier protein] <=> trans-Tetradec-2-enoyl-[acp] + H2O (R04568, EC 2.3.1.86). Catalysed by fatty acid synthase subunit beta, fungi type: unnamed protein product.
(24) trans-Tetradec-2-enoyl-[acp] <=> Tetradecanoyl-[acp]. Tetradecanoyl-[acp] + NADP+ <=> trans-Tetradec-2-enoyl-[acp] + NADPH + H+ (R04967, EC 2.3.1.86, 1.3.1.-). Catalysed by fatty acid synthase subunit beta, fungi type: unnamed protein product; mitochondrial enoyl-[acyl-carrier protein] reductase / trans-2-enoyl-CoA reductase: unnamed protein product.
(25) Tetradecanoyl-[acp] + Malonyl-[acyl-carrier protein] <=> 3-Oxohexadecanoyl-[acp]. Tetradecanoyl-[acp] + Malonyl-[acyl-carrier protein] <=> 3-Oxohexadecanoyl-[acp] + CO2 + Acyl-carrier protein (R04968, EC 2.3.1.86). Catalysed by fatty acid synthase subunit alpha, fungi type: unnamed protein product.
(26) 3-Oxohexadecanoyl-[acp] <=> (3R)-3-Hydroxypalmitoyl-[acyl-carrier protein]. (3R)-3-Hydroxypalmitoyl-[acyl-carrier protein] + NADP+ <=> 3-Oxohexadecanoyl-[acp] + NADPH + H+ (R04543, EC 1.1.1.100, 2.3.1.86). Catalysed by 3-oxoacyl-[acyl-carrier protein] reductase: unnamed protein product; fatty acid synthase subunit alpha, fungi type: unnamed protein product.
(27) (3R)-3-Hydroxypalmitoyl-[acyl-carrier protein] <=> trans-Hexadec-2-enoyl-[acp]. (3R)-3-Hydroxypalmitoyl-[acyl-carrier protein] <=> trans-Hexadec-2-enoyl-[acp] + H2O (R04544, EC 2.3.1.86). Catalysed by fatty acid synthase subunit beta, fungi type: unnamed protein product.
(28) trans-Hexadec-2-enoyl-[acp] <=> Hexadecanoyl-[acp]. Hexadecanoyl-[acp] + NADP+ <=> trans-Hexadec-2-enoyl-[acp] + NADPH + H+ (R04970, EC 2.3.1.86, 1.3.1.-). Catalysed by fatty acid synthase subunit beta, fungi type: unnamed protein product; mitochondrial enoyl-[acyl-carrier protein] reductase / trans-2-enoyl-CoA reductase: unnamed protein product.

beta-Oxidation (module M00087, complete in this genome)
(1) Palmitoyl-CoA <=> trans-Hexadec-2-enoyl-CoA. Palmitoyl-CoA + FAD <=> trans-Hexadec-2-enoyl-CoA + FADH2 (R01279, EC 1.3.3.6, 1.3.8.7). Catalysed by acyl-CoA oxidase: unnamed protein product (AO090005000479), unnamed protein product (AO090010000014), unnamed protein product (AO090026000762); acyl-CoA dehydrogenase: unnamed protein product (AO090005000494), unnamed protein product (AO090009000596).
(2) trans-Hexadec-2-enoyl-CoA <=> (S)-3-Hydroxyhexadecanoyl-CoA. (S)-3-Hydroxyhexadecanoyl-CoA <=> trans-Hexadec-2-enoyl-CoA + H2O (R04738, EC 4.2.1.17). Catalysed by enoyl-CoA hydratase: unnamed protein product (AO090011000537).
(3) (S)-3-Hydroxyhexadecanoyl-CoA <=> 3-Oxopalmitoyl-CoA. (S)-3-Hydroxyhexadecanoyl-CoA + NAD+ <=> 3-Oxopalmitoyl-CoA + NADH + H+ (R04737, EC 1.1.1.35). Catalysed by 3-hydroxyacyl-CoA dehydrogenase: unnamed protein product (AO090009000113).
(4) 3-Oxopalmitoyl-CoA <=> Tetradecanoyl-CoA + Acetyl-CoA. Tetradecanoyl-CoA + Acetyl-CoA <=> CoA + 3-Oxopalmitoyl-CoA (R03991, EC 2.3.1.16). Catalysed by acetyl-CoA acyltransferase 1: unnamed protein product (AO090003001121), unnamed protein product (AO090005000090), unnamed protein product (AO090012000715), unnamed protein product (AO090026000515).
(5) Tetradecanoyl-CoA <=> trans-Tetradec-2-enoyl-CoA. Tetradecanoyl-CoA + FAD <=> trans-Tetradec-2-enoyl-CoA + FADH2 (R03990, EC 1.3.3.6, 1.3.8.7). Catalysed by acyl-CoA oxidase: unnamed protein product; acyl-CoA dehydrogenase: unnamed protein product.
(6) trans-Tetradec-2-enoyl-CoA <=> (S)-3-Hydroxytetradecanoyl-CoA. (S)-3-Hydroxytetradecanoyl-CoA <=> trans-Tetradec-2-enoyl-CoA + H2O (R04740, EC 4.2.1.17). Catalysed by enoyl-CoA hydratase: unnamed protein product.
(7) (S)-3-Hydroxytetradecanoyl-CoA <=> 3-Oxotetradecanoyl-CoA. (S)-3-Hydroxytetradecanoyl-CoA + NAD+ <=> 3-Oxotetradecanoyl-CoA + NADH (R04739, EC 1.1.1.35). Catalysed by 3-hydroxyacyl-CoA dehydrogenase: unnamed protein product.
(8) 3-Oxotetradecanoyl-CoA <=> Lauroyl-CoA + Acetyl-CoA. Lauroyl-CoA + Acetyl-CoA <=> CoA + 3-Oxotetradecanoyl-CoA (R03858, EC 2.3.1.16). Catalysed by acetyl-CoA acyltransferase 1: unnamed protein product.
(9) Lauroyl-CoA <=> 2-trans-Dodecenoyl-CoA. Lauroyl-CoA + FAD <=> 2-trans-Dodecenoyl-CoA + FADH2 (R03857, EC 1.3.3.6, 1.3.8.7). Catalysed by acyl-CoA oxidase: unnamed protein product; acyl-CoA dehydrogenase: unnamed protein product.
(10) 2-trans-Dodecenoyl-CoA <=> (S)-3-Hydroxydodecanoyl-CoA. (S)-3-Hydroxydodecanoyl-CoA <=> 2-trans-Dodecenoyl-CoA + H2O (R04170, EC 4.2.1.17). Catalysed by enoyl-CoA hydratase: unnamed protein product.
(11) (S)-3-Hydroxydodecanoyl-CoA <=> 3-Oxododecanoyl-CoA. (S)-3-Hydroxydodecanoyl-CoA + NAD+ <=> 3-Oxododecanoyl-CoA + NADH + H+ (R04741, EC 1.1.1.35). Catalysed by 3-hydroxyacyl-CoA dehydrogenase: unnamed protein product.
(12) 3-Oxododecanoyl-CoA <=> Decanoyl-CoA + Acetyl-CoA. Decanoyl-CoA + Acetyl-CoA <=> CoA + 3-Oxododecanoyl-CoA (R04742, EC 2.3.1.16). Catalysed by acetyl-CoA acyltransferase 1: unnamed protein product.
(13) Decanoyl-CoA <=> trans-Dec-2-enoyl-CoA. Decanoyl-CoA + FAD <=> trans-Dec-2-enoyl-CoA + FADH2 (R04754, EC 1.3.3.6, 1.3.8.7). Catalysed by acyl-CoA oxidase: unnamed protein product; acyl-CoA dehydrogenase: unnamed protein product.
(14) trans-Dec-2-enoyl-CoA <=> (S)-Hydroxydecanoyl-CoA. (S)-Hydroxydecanoyl-CoA <=> trans-Dec-2-enoyl-CoA + H2O (R04744, EC 4.2.1.17). Catalysed by enoyl-CoA hydratase: unnamed protein product.
(15) (S)-Hydroxydecanoyl-CoA <=> 3-Oxodecanoyl-CoA. (S)-Hydroxydecanoyl-CoA + NAD+ <=> 3-Oxodecanoyl-CoA + NADH + H+ (R04743, EC 1.1.1.35). Catalysed by 3-hydroxyacyl-CoA dehydrogenase: unnamed protein product.
(16) 3-Oxodecanoyl-CoA <=> Octanoyl-CoA + Acetyl-CoA. Octanoyl-CoA + Acetyl-CoA <=> CoA + 3-Oxodecanoyl-CoA (R03778, EC 2.3.1.16). Catalysed by acetyl-CoA acyltransferase 1: unnamed protein product.
(17) Octanoyl-CoA <=> trans-Oct-2-enoyl-CoA. Octanoyl-CoA + FAD <=> trans-Oct-2-enoyl-CoA + FADH2 (R03777, EC 1.3.3.6, 1.3.8.7). Catalysed by acyl-CoA oxidase: unnamed protein product; acyl-CoA dehydrogenase: unnamed protein product.
(18) trans-Oct-2-enoyl-CoA <=> (S)-3-Hydroxyoctanoyl-CoA. (S)-3-Hydroxyoctanoyl-CoA <=> trans-Oct-2-enoyl-CoA + H2O (R04746, EC 4.2.1.17). Catalysed by enoyl-CoA hydratase: unnamed protein product.
(19) (S)-3-Hydroxyoctanoyl-CoA <=> 3-Oxooctanoyl-CoA. (S)-3-Hydroxyoctanoyl-CoA + NAD+ <=> 3-Oxooctanoyl-CoA + NADH + H+ (R04745, EC 1.1.1.35). Catalysed by 3-hydroxyacyl-CoA dehydrogenase: unnamed protein product.
(20) 3-Oxooctanoyl-CoA <=> Hexanoyl-CoA + Acetyl-CoA. Hexanoyl-CoA + Acetyl-CoA <=> CoA + 3-Oxooctanoyl-CoA (R04747, EC 2.3.1.16). Catalysed by acetyl-CoA acyltransferase 1: unnamed protein product.
(21) Hexanoyl-CoA <=> trans-Hex-2-enoyl-CoA. Hexanoyl-CoA + FAD <=> trans-Hex-2-enoyl-CoA + FADH2 (R04751, EC 1.3.3.6, 1.3.8.5, 1.3.8.7). Catalysed by acyl-CoA oxidase: unnamed protein product; acyl-CoA dehydrogenase: unnamed protein product; short-chain 2-methylacyl-CoA dehydrogenase: unnamed protein product (AO090005001248).
(22) trans-Hex-2-enoyl-CoA <=> (S)-Hydroxyhexanoyl-CoA. (S)-Hydroxyhexanoyl-CoA <=> trans-Hex-2-enoyl-CoA + H2O (R04749, EC 4.2.1.17). Catalysed by enoyl-CoA hydratase: unnamed protein product.
(23) (S)-Hydroxyhexanoyl-CoA <=> 3-Oxohexanoyl-CoA. (S)-Hydroxyhexanoyl-CoA + NAD+ <=> 3-Oxohexanoyl-CoA + NADH + H+ (R04748, EC 1.1.1.35). Catalysed by 3-hydroxyacyl-CoA dehydrogenase: unnamed protein product.
(24) 3-Oxohexanoyl-CoA <=> Butanoyl-CoA + Acetyl-CoA. Acetyl-CoA + Butanoyl-CoA <=> CoA + 3-Oxohexanoyl-CoA (R01177, EC 2.3.1.16, 2.3.1.9). Catalysed by acetyl-CoA C-acetyltransferase: unnamed protein product (AO090103000012), unnamed protein product (AO090103000406); acetyl-CoA acyltransferase 1: unnamed protein product.
(25) Butanoyl-CoA <=> Crotonoyl-CoA. Butanoyl-CoA + FAD <=> FADH2 + Crotonoyl-CoA (R01175, EC 1.3.3.6, 1.3.8.7). Catalysed by acyl-CoA oxidase: unnamed protein product; acyl-CoA dehydrogenase: unnamed protein product; short-chain 2-methylacyl-CoA dehydrogenase: unnamed protein product.
(26) Crotonoyl-CoA <=> (S)-3-Hydroxybutanoyl-CoA. (S)-3-Hydroxybutanoyl-CoA <=> Crotonoyl-CoA + H2O (R03026, EC 4.2.1.17). Catalysed by enoyl-CoA hydratase: unnamed protein product.
(27) (S)-3-Hydroxybutanoyl-CoA <=> Acetoacetyl-CoA. (S)-3-Hydroxybutanoyl-CoA + NAD+ <=> Acetoacetyl-CoA + NADH + H+ (R01975, EC 1.1.1.35). Catalysed by 3-hydroxyacyl-CoA dehydrogenase: unnamed protein product.
(28) Acetoacetyl-CoA <=> Acetyl-CoA. 2 Acetyl-CoA <=> CoA + Acetoacetyl-CoA (R00238, EC 2.3.1.16, 2.3.1.9). Catalysed by acetyl-CoA C-acetyltransferase: unnamed protein product; acetyl-CoA acyltransferase 1: unnamed protein product.

Ergocalciferol biosynthesis, FPP => ergosterol/ergocalciferol (module M00102, complete in this genome)
(1) trans,trans-Farnesyl diphosphate <=> Presqualene diphosphate. 2 trans,trans-Farnesyl diphosphate <=> Diphosphate + Presqualene diphosphate (R00702, EC 2.5.1.21). Catalysed by farnesyl-diphosphate farnesyltransferase: unnamed protein product (AO090010000204).
(2) Presqualene diphosphate <=> Squalene. Presqualene diphosphate + NADPH + H+ <=> Diphosphate + Squalene + NADP+ (R02872, EC 2.5.1.21). Catalysed by farnesyl-diphosphate farnesyltransferase: unnamed protein product.
(3) Squalene <=> (S)-2,3-Epoxysqualene. Squalene + Oxygen + [Reduced NADPH---hemoprotein reductase] <=> (S)-2,3-Epoxysqualene + [Oxidized NADPH---hemoprotein reductase] + H2O (R02874, EC 1.14.14.17). Catalysed by squalene monooxygenase: unnamed protein product (AO090701000685).
(4) (S)-2,3-Epoxysqualene <=> Lanosterol (R03199, EC 5.4.99.7). Catalysed by lanosterol synthase: unnamed protein product (AO090020000194), unnamed protein product (AO090102000611), unnamed protein product (AO090166000068).
(5) Lanosterol <=> 4,4-Dimethyl-5alpha-cholesta-8,14,24-trien-3beta-ol. Lanosterol + 3 [Reduced NADPH---hemoprotein reductase] + 3 Oxygen <=> 4,4-Dimethyl-5alpha-cholesta-8,14,24-trien-3beta-ol + Formate + 3 [Oxidized NADPH---hemoprotein reductase] + 4 H2O (R05640, EC 1.14.14.154). Catalysed by sterol 14alpha-demethylase: unnamed protein product (AO090003000205), unnamed protein product (AO090020000357), unnamed protein product (AO090026000842).
(6) 4,4-Dimethyl-5alpha-cholesta-8,14,24-trien-3beta-ol <=> 14-Demethyllanosterol. 14-Demethyllanosterol + NADP+ <=> 4,4-Dimethyl-5alpha-cholesta-8,14,24-trien-3beta-ol + NADPH + H+ (R05639, EC 1.3.1.70). Catalysed by Delta14-sterol reductase: unnamed protein product (AO090009000362), unnamed protein product (AO090023000728).
(7) 14-Demethyllanosterol <=> 4alpha-Methylzymosterol-4-carboxylate. 14-Demethyllanosterol + 6 Ferrocytochrome b5 + 3 Oxygen + 6 H+ <=> 4alpha-Methylzymosterol-4-carboxylate + 6 Ferricytochrome b5 + 4 H2O (R07509, EC 1.14.18.9). Catalysed by methylsterol monooxygenase: unnamed protein product (AO090010000667), unnamed protein product (AO090206000001).
(8) 4alpha-Methylzymosterol-4-carboxylate <=> 3-Keto-4-methylzymosterol. 4alpha-Methylzymosterol-4-carboxylate + NADP+ <=> 3-Keto-4-methylzymosterol + NADPH + H+ + CO2 (R07494, EC 1.1.1.170). Catalysed by sterol-4alpha-carboxylate 3-dehydrogenase (decarboxylating): unnamed protein product (AO090120000187).
(9) 3-Keto-4-methylzymosterol <=> 4alpha-Methylzymosterol. 3-Keto-4-methylzymosterol + NADPH + H+ <=> 4alpha-Methylzymosterol + NADP+ (R07495, EC 1.1.1.270). Catalysed by 3-keto steroid reductase: unnamed protein product (AO090003001070).
(10) 4alpha-Methylzymosterol <=> 4alpha-Carboxy-5alpha-cholesta-8,24-dien-3beta-ol. 4alpha-Methylzymosterol + 6 Ferrocytochrome b5 + 3 Oxygen + 6 H+ <=> 4alpha-Carboxy-5alpha-cholesta-8,24-dien-3beta-ol + 6 Ferricytochrome b5 + 4 H2O (R12403, EC 1.14.18.9). Catalysed by methylsterol monooxygenase: unnamed protein product.
(11) 4alpha-Carboxy-5alpha-cholesta-8,24-dien-3beta-ol <=> Zymosterone. 4alpha-Carboxy-5alpha-cholesta-8,24-dien-3beta-ol + NADP+ <=> Zymosterone + NADPH + H+ + CO2 (R12404, EC 1.1.1.170). Catalysed by sterol-4alpha-carboxylate 3-dehydrogenase (decarboxylating): unnamed protein product.
(12) Zymosterone <=> Zymosterol. Zymosterone + NADPH + H+ <=> Zymosterol + NADP+ (R12405, EC 1.1.1.270). Catalysed by 3-keto steroid reductase: unnamed protein product.
(13) Zymosterol <=> Fecosterol. S-Adenosyl-L-methionine + Zymosterol <=> S-Adenosyl-L-homocysteine + Fecosterol (R04427, EC 2.1.1.41). Catalysed by sterol 24-C-methyltransferase: unnamed protein product (AO090011000289), unnamed protein product (AO090012000932), unnamed protein product (AO090023000624).
(14) Fecosterol <=> Episterol (R07497). Catalysed by C-8 sterol isomerase: unnamed protein product (AO090003000904).
(15) Episterol <=> 5-Dehydroepisterol. Episterol + 2 Ferrocytochrome b5 + Oxygen + 2 H+ <=> 5-Dehydroepisterol + 2 Ferricytochrome b5 + 2 H2O (R07491, EC 1.14.19.20). Catalysed by Delta7-sterol 5-desaturase: unnamed protein product (AO090005001107), unnamed protein product (AO090010000692), unnamed protein product (AO090103000138), unnamed protein product (AO090701000022).
(16) 5-Dehydroepisterol <=> Ergosta-5,7,22,24(28)-tetraen-3beta-ol. 5-Dehydroepisterol + NADPH + H+ + Oxygen <=> Ergosta-5,7,22,24(28)-tetraen-3beta-ol + NADP+ + 2 H2O (R07506, EC 1.14.19.41). Catalysed by sterol 22-desaturase: unnamed protein product (AO090003000253), unnamed protein product (AO090003000954).
(17) Ergosta-5,7,22,24(28)-tetraen-3beta-ol <=> Ergosterol. Ergosterol + NADP+ <=> Ergosta-5,7,22,24(28)-tetraen-3beta-ol + NADPH + H+ (R05641, EC 1.3.1.71). Catalysed by Delta24(24(1))-sterol reductase: unnamed protein product (AO090005000559), unnamed protein product (AO090012000966), unnamed protein product (AO090026000130).
(18) Ergosterol <=> Vitamin D2. Ergosterol + hn <=> Vitamin D2 (R03677). Non-enzymatic.

Valine/isoleucine biosynthesis, pyruvate => valine / 2-oxobutanoate => isoleucine (module M00019, complete in this genome)
(1) Pyruvate <=> (S)-2-Acetolactate. (S)-2-Acetolactate + CO2 <=> 2 Pyruvate (R00226, EC 2.2.1.6). Catalysed by acetolactate synthase I/II/III large subunit: unnamed protein product (AO090003000571), unnamed protein product (AO090166000076); acetolactate synthase I/III small subunit: unnamed protein product (AO090023000854).
(2) (S)-2-Acetolactate <=> 3-Hydroxy-3-methyl-2-oxobutanoic acid (R05071, EC 1.1.1.86). Catalysed by ketol-acid reductoisomerase: unnamed protein product (AO090701000557).
(3) 3-Hydroxy-3-methyl-2-oxobutanoic acid => (R)-2,3-Dihydroxy-3-methylbutanoate. (R)-2,3-Dihydroxy-3-methylbutanoate + NADP+ <=> 3-Hydroxy-3-methyl-2-oxobutanoic acid + NADPH + H+ (R04440, EC 1.1.1.86). Catalysed by ketol-acid reductoisomerase: unnamed protein product.
Alternative to steps 2-3: (S)-2-Acetolactate => (R)-2,3-Dihydroxy-3-methylbutanoate. (R)-2,3-Dihydroxy-3-methylbutanoate + NADP+ <=> (S)-2-Acetolactate + NADPH + H+ (R04439, EC 1.1.1.86). Catalysed by ketol-acid reductoisomerase: unnamed protein product.
(4) (R)-2,3-Dihydroxy-3-methylbutanoate <=> 3-Methyl-2-oxobutanoic acid. (R)-2,3-Dihydroxy-3-methylbutanoate <=> 3-Methyl-2-oxobutanoic acid + H2O (R04441, EC 4.2.1.9). Catalysed by dihydroxy-acid dehydratase: unnamed protein product (AO090009000414), unnamed protein product (AO090012000890), unnamed protein product (AO090023000127).
(5) 3-Methyl-2-oxobutanoic acid <=> L-Valine. L-Valine + 2-Oxoglutarate <=> 3-Methyl-2-oxobutanoic acid + L-Glutamate (R01214, EC 2.6.1.42). Catalysed by branched-chain amino acid aminotransferase: unnamed protein product (AO090005000936), unnamed protein product (AO090011000044), unnamed protein product (AO090011000598), unnamed protein product (AO090023000123), unnamed protein product (AO090023000977).
(6) New starting compound: 2-Oxobutanoate <=> (S)-2-Aceto-2-hydroxybutanoate. Pyruvate + 2-Oxobutanoate <=> (S)-2-Aceto-2-hydroxybutanoate + CO2 (R08648, EC 2.2.1.6). Catalysed by acetolactate synthase I/II/III large subunit: unnamed protein product; acetolactate synthase I/III small subunit: unnamed protein product.
(7) (S)-2-Aceto-2-hydroxybutanoate <=> (R)-3-Hydroxy-3-methyl-2-oxopentanoate (R05069, EC 1.1.1.86). Catalysed by ketol-acid reductoisomerase: unnamed protein product.
(8) (R)-3-Hydroxy-3-methyl-2-oxopentanoate => (R)-2,3-Dihydroxy-3-methylpentanoate. (R)-2,3-Dihydroxy-3-methylpentanoate + NADP+ <=> (R)-3-Hydroxy-3-methyl-2-oxopentanoate + NADPH + H+ (R05068, EC 1.1.1.86). Catalysed by ketol-acid reductoisomerase: unnamed protein product.
(9) (R)-2,3-Dihydroxy-3-methylpentanoate <=> (S)-3-Methyl-2-oxopentanoic acid. (R)-2,3-Dihydroxy-3-methylpentanoate <=> (S)-3-Methyl-2-oxopentanoic acid + H2O (R05070, EC 4.2.1.9). Catalysed by dihydroxy-acid dehydratase: unnamed protein product.
(10) (S)-3-Methyl-2-oxopentanoic acid <=> L-Isoleucine. L-Isoleucine + 2-Oxoglutarate <=> (S)-3-Methyl-2-oxopentanoic acid + L-Glutamate (R02199, EC 2.6.1.42). Catalysed by branched-chain amino acid aminotransferase: unnamed protein product.

Histidine biosynthesis, PRPP => histidine (module M00026, complete in this genome)
(1) 5-Phospho-alpha-D-ribose 1-diphosphate <=> 1-(5-Phospho-D-ribosyl)-ATP. 1-(5-Phospho-D-ribosyl)-ATP + Diphosphate <=> ATP + 5-Phospho-alpha-D-ribose 1-diphosphate (R01071, EC 2.4.2.17). Catalysed by ATP phosphoribosyltransferase: unnamed protein product (AO090005000135).
(2) 1-(5-Phospho-D-ribosyl)-ATP <=> Phosphoribosyl-AMP. 1-(5-Phospho-D-ribosyl)-ATP + H2O <=> Phosphoribosyl-AMP + Diphosphate (R04035, EC 3.6.1.31). Catalysed by phosphoribosyl-ATP pyrophosphohydrolase / phosphoribosyl-AMP cyclohydrolase / histidinol dehydrogenase: unnamed protein product (AO090003000477).
(3) Phosphoribosyl-AMP <=> 5-(5-Phospho-D-ribosylaminoformimino)-1-(5-phosphoribosyl)-imidazole-4-carboxamide. Phosphoribosyl-AMP + H2O <=> 5-(5-Phospho-D-ribosylaminoformimino)-1-(5-phosphoribosyl)-imidazole-4-carboxamide (R04037, EC 3.5.4.19). Catalysed by phosphoribosyl-ATP pyrophosphohydrolase / phosphoribosyl-AMP cyclohydrolase / histidinol dehydrogenase: unnamed protein product.
(4) 5-(5-Phospho-D-ribosylaminoformimino)-1-(5-phosphoribosyl)-imidazole-4-carboxamide <=> N-(5'-Phospho-D-1'-ribulosylformimino)-5-amino-1-(5''-phospho-D-ribosyl)-4-imidazolecarboxamide (R04640, EC 5.3.1.16). Catalysed by phosphoribosylformimino-5-aminoimidazole carboxamide ribotide isomerase: unnamed protein product (AO090009000641).
(5) N-(5'-Phospho-D-1'-ribulosylformimino)-5-amino-1-(5''-phospho-D-ribosyl)-4-imidazolecarboxamide <=> D-erythro-1-(Imidazol-4-yl)glycerol 3-phosphate. N-(5'-Phospho-D-1'-ribulosylformimino)-5-amino-1-(5''-phospho-D-ribosyl)-4-imidazolecarboxamide + L-Glutamine <=> D-erythro-1-(Imidazol-4-yl)glycerol 3-phosphate + 1-(5'-Phosphoribosyl)-5-amino-4-imidazolecarboxamide + L-Glutamate (R04558, EC 4.3.2.10). Catalysed by imidazole glycerol-phosphate synthase: unnamed protein product (AO090001000740).
(6) D-erythro-1-(Imidazol-4-yl)glycerol 3-phosphate <=> 3-(Imidazol-4-yl)-2-oxopropyl phosphate. D-erythro-1-(Imidazol-4-yl)glycerol 3-phosphate <=> 3-(Imidazol-4-yl)-2-oxopropyl phosphate + H2O (R03457, EC 4.2.1.19). Catalysed by imidazoleglycerol-phosphate dehydratase: unnamed protein product (AO090701000070).
(7) 3-(Imidazol-4-yl)-2-oxopropyl phosphate <=> L-Histidinol phosphate. L-Histidinol phosphate + 2-Oxoglutarate <=> 3-(Imidazol-4-yl)-2-oxopropyl phosphate + L-Glutamate (R03243, EC 2.6.1.9). Catalysed by histidinol-phosphate aminotransferase: unnamed protein product (AO090012000450).
(8) L-Histidinol phosphate <=> L-Histidinol. L-Histidinol phosphate + H2O <=> L-Histidinol + Orthophosphate (R03013, EC 3.1.3.15). Catalysed by histidinol-phosphatase (PHP family): unnamed protein product (AO090010000720), unnamed protein product (AO090206000105).
(9) L-Histidinol <=> L-Histidinal. L-Histidinol + NAD+ <=> L-Histidinal + NADH + H+ (R03012, EC 1.1.1.23). Catalysed by phosphoribosyl-ATP pyrophosphohydrolase / phosphoribosyl-AMP cyclohydrolase / histidinol dehydrogenase: unnamed protein product.
(10) L-Histidinal <=> L-Histidine. L-Histidinal + H2O + NAD+ <=> L-Histidine + NADH + H+ (R01163, EC 1.1.1.23). Catalysed by phosphoribosyl-ATP pyrophosphohydrolase / phosphoribosyl-AMP cyclohydrolase / histidinol dehydrogenase: unnamed protein product.

Lysine biosynthesis, AAA pathway, 2-oxoglutarate => 2-aminoadipate => lysine (module M00030, complete in this genome)
(1) 2-Oxoglutarate + Acetyl-CoA <=> (R)-2-Hydroxybutane-1,2,4-tricarboxylate. Acetyl-CoA + H2O + 2-Oxoglutarate <=> (R)-2-Hydroxybutane-1,2,4-tricarboxylate + CoA (R00271, EC 2.3.3.14). Catalysed by homocitrate synthase: unnamed protein product (AO090003001165), unnamed protein product (AO090124000027).
(2) (R)-2-Hydroxybutane-1,2,4-tricarboxylate <=> (Z)-But-1-ene-1,2,4-tricarboxylate. (R)-2-Hydroxybutane-1,2,4-tricarboxylate <=> (Z)-But-1-ene-1,2,4-tricarboxylate + H2O (R03444, EC 4.2.1.-). Catalysed by homoaconitase: unnamed protein product (AO090001000484).
(3) (Z)-But-1-ene-1,2,4-tricarboxylate <=> Homoisocitrate. Homoisocitrate <=> (Z)-But-1-ene-1,2,4-tricarboxylate + H2O (R04371, EC 4.2.1.36). Catalysed by homoaconitate hydratase: unnamed protein product (AO090701000041).
(4) Homoisocitrate <=> 2-Oxoadipate. Homoisocitrate + NAD+ <=> 2-Oxoadipate + CO2 + NADH + H+ (R01934, EC 1.1.1.87). Catalysed by homoisocitrate dehydrogenase: unnamed protein product (AO090005001561).
(5) 2-Oxoadipate <=> L-2-Aminoadipate. L-2-Aminoadipate + 2-Oxoglutarate <=> 2-Oxoadipate + L-Glutamate (R01939, EC 2.6.1.39). Catalysed by aromatic amino acid aminotransferase I / 2-aminoadipate transaminase: unnamed protein product (AO090020000444), unnamed protein product (AO090026000245).
(6) L-2-Aminoadipate <=> L-2-Aminoadipate adenylate. L-2-Aminoadipate + ATP <=> L-2-Aminoadipate adenylate + Diphosphate (R03098, EC 1.2.1.95). Catalysed by L-2-aminoadipate reductase: unnamed protein product (AO090003001097).
(7) L-2-Aminoadipate adenylate <=> alpha-Aminoadipoyl-S-acyl enzyme. L-2-Aminoadipate adenylate + Holo-Lys2 <=> alpha-Aminoadipoyl-S-acyl enzyme + AMP (R04863, EC 1.2.1.95). Catalysed by L-2-aminoadipate reductase: unnamed protein product.
(8) alpha-Aminoadipoyl-S-acyl enzyme <=> L-2-Aminoadipate 6-semialdehyde. alpha-Aminoadipoyl-S-acyl enzyme + NADPH + H+ <=> L-2-Aminoadipate 6-semialdehyde + Holo-Lys2 + NADP+ (R04390, EC 1.2.1.95). Catalysed by L-2-aminoadipate reductase: unnamed protein product.
(9) L-2-Aminoadipate 6-semialdehyde <=> N6-(L-1,3-Dicarboxypropyl)-L-lysine. N6-(L-1,3-Dicarboxypropyl)-L-lysine + NADP+ + H2O <=> L-Glutamate + L-2-Aminoadipate 6-semialdehyde + NADPH + H+ (R02315, EC 1.5.1.10). Catalysed by saccharopine dehydrogenase (NADP+, L-glutamate forming): unnamed protein product (AO090001000233), unnamed protein product (AO090003001086).
(10) N6-(L-1,3-Dicarboxypropyl)-L-lysine <=> L-Lysine. N6-(L-1,3-Dicarboxypropyl)-L-lysine + NAD+ + H2O <=> L-Lysine + 2-Oxoglutarate + NADH + H+ (R00715, EC 1.5.1.7). Catalysed by saccharopine dehydrogenase (NAD+, L-lysine forming): unnamed protein product (AO090003000729).

Glycolysis (Embden-Meyerhof pathway), glucose => pyruvate (module M00001, complete in this genome)
(1) alpha-D-Glucose <=> alpha-D-Glucose 6-phosphate. ATP + alpha-D-Glucose <=> ADP + alpha-D-Glucose 6-phosphate (R01786, EC 2.7.1.1). Catalysed by hexokinase: unnamed protein product (AO090001000710), unnamed protein product (AO090005000003), unnamed protein product (AO090005000083), unnamed protein product (AO090120000109).
(2) alpha-D-Glucose 6-phosphate <=> D-Fructose 6-phosphate (R13199, EC 5.3.1.9). Catalysed by glucose-6-phosphate isomerase: unnamed protein product (AO090011000659).
(3) D-Fructose 6-phosphate <=> D-Fructose 1,6-bisphosphate. ATP + D-Fructose 6-phosphate <=> ADP + D-Fructose 1,6-bisphosphate (R00756, EC 2.7.1.11). Catalysed by 6-phosphofructokinase 1: unnamed protein product (AO090003001390), unnamed protein product (AO090010000444).
